Pathway: Mycolic acid biosynthesis - Chlamydia trachomatis B/Jali20/OT
KEGG pathway ctj00074
Organism: Chlamydia trachomatis B/Jali20/OT (Prokaryotes > Bacteria > Chlamydiota > Chlamydia)
Projected from a reference pathway through KEGG orthologs, so not all of it need apply to this organism.
Class: Metabolism > Lipid metabolism

## Reactions
  Malonyl-CoA + Acyl-carrier protein => Malonyl-[acyl-carrier protein]. Malonyl-CoA + Acyl-carrier protein <=> CoA + Malonyl-[acyl-carrier protein] (R01626, EC 2.3.1.39). Catalysed by [acyl-carrier-protein] S-malonyltransferase: fabD (JALI_2331).
  Apo-[acyl-carrier protein] => Acyl-carrier protein. CoA + Apo-[acyl-carrier protein] <=> Adenosine 3',5'-bisphosphate + Acyl-carrier protein (R01625, EC 2.7.8.7). Catalysed by holo-[acyl-carrier protein] synthase: acpS (JALI_0991).

## Other genes on the map
  acpP (JALI_2311): acyl carrier protein [K02078]
